One subsystem of filtered-Reactions.tbl (DriesClose/Validation-PaRMMoSaHN), a genome-scale metabolic model of an organism or community that the file does not name: 7 reactions and 2 genes.

- ATP + D-Fructose => H+ + ADP + D-fructose-6-phosphate in the cytosol. ATP:D-fructose 6-phosphotransferase (EC 2.7.1.4), encoded by KDHFCO_05280. KEGG R00760; MetaNetX MNXR106668.
- D-glucose-6-phosphate <=> D-fructose-6-phosphate in the cytosol. D-glucose-6-phosphate aldose-ketose-isomerase (EC 5.3.1.9), encoded by KDHFCO_12730. KEGG R00771; MetaNetX MNXR106678.
- beta-D-Glucose 6-phosphate <=> D-fructose-6-phosphate in the cytosol. beta-D-Glucose 6-phosphate ketol-isomerase (EC 5.3.1.9), encoded by KDHFCO_12730.
- D-glucose-6-phosphate <=> beta-D-Glucose 6-phosphate in the cytosol. alpha-D-Glucose 6-phosphate ketol-isomerase (EC 5.3.1.9), encoded by KDHFCO_12730.
- ATP + D-Fructose => H+ + ADP + 6-O-phosphonato-beta-D-fructofuranose in the cytosol. ATP:D-fructose 6-phosphotransferase (EC 2.7.1.4), encoded by KDHFCO_05280.
- 6-O-phosphonato-alpha-D-glucopyranose <=> 6-O-phosphonato-beta-D-fructofuranose in the cytosol. alpha-D-Glucose 6-phosphate ketol-isomerase (EC 5.3.1.9), encoded by KDHFCO_12730.
- ATP + FRUCTOSE => H+ + ADP + 6-O-phosphonato-beta-D-fructofuranose in the cytosol. ATP:D-fructose 6-phosphotransferase (EC 2.7.1.4), encoded by KDHFCO_05280.

Subsystem: sucrose degradation IV (sucrose phosphorylase)